Pseudomonas_aeruginosa_W36662_SEED_model (liaochen1988/Source_code_for_Pseudomonas_Metabolomics_Paper): Valine, leucine and isoleucine biosynthesis
Organism: Pseudomonas aeruginosa
8 reactions and 7 genes.
The model file names no subsystems; reactions are grouped by the subsystem or pathway that their identifiers have in BiGG, VMH, KEGG or MetaCyc, so a group may be only a fragment of its pathway.

reaction | equation | compartment | EC | gene rule | PMID
rxn00904_c0: L-Valine:pyruvate aminotransferase | Pyruvate + L-Valine ⇌ L-Alanine + 3-Methyl-2-oxobutanoate | cytosol_0 | 2.6.1.66 | fig|287.6637.peg.5529 | -
rxn00902_c0: acetyl CoA 3 methyl 2 oxobutanoate C acetyltransferase thioester hydrolysing carboxymethyl forming | H2O + Acetyl-CoA + 3-Methyl-2-oxobutanoate → CoA + H+ + 2-Isopropylmalate | cytosol_0 | 2.3.3.13, 4.1.3.12 | fig|287.6637.peg.1330 | -
rxn02789_c0: 2-Isopropylmalate hydro-lyase | 2-Isopropylmalate ⇌ H2O + 2-Isopropylmaleate | cytosol_0 | 4.2.1.33 | fig|287.6637.peg.4000 or (fig|287.6637.peg.4001 or fig|287.6637.peg.3602) or (fig|287.6637.peg.4000 and (fig|287.6637.peg.3602 or fig|287.6637.peg.4001)) | -
rxn02811_c0: 3-Isopropylmalate hydro-lyase | 3-Isopropylmalate ⇌ H2O + 2-Isopropylmaleate | cytosol_0 | 4.2.1.33 | fig|287.6637.peg.4000 or (fig|287.6637.peg.3602 or fig|287.6637.peg.4001) or ((fig|287.6637.peg.3602 or fig|287.6637.peg.4001) and fig|287.6637.peg.4000) | -
rxn03062_c0: 3-Isopropylmalate:NAD+ oxidoreductase | NAD + 3-Isopropylmalate ⇌ NADH + H+ + 2-isopropyl-3-oxosuccinate | cytosol_0 | 1.1.1.85 | fig|287.6637.peg.3998 or fig|287.6637.peg.3998 | -
rxn01208_c0: 2-Oxo-4-methyl-3-carboxypentanoate decarboxylation | H+ + 2-isopropyl-3-oxosuccinate → CO2 + 4MOP | cytosol_0 | - | fig|287.6637.peg.3998 | -
rxn03437_c0: 2 3 Dihydroxy 3 methylpentanoate hydro lyase | 2,3-Dihydroxy-3-methylvalerate → H2O + 3MOP | cytosol_0 | 4.2.1.9 | fig|287.6637.peg.467 | -
rxn00735_c0: 2R 3S 3 methylmalate NAD oxidoreductase | NADH + CO2 + 2-Oxobutyrate ⇌ NAD + D-erythro-3-Methylmalate | cytosol_0 | 1.1.1.85 | fig|287.6637.peg.3998 | -

Genes: fig|287.6637.peg.1330, fig|287.6637.peg.5529, fig|287.6637.peg.4000, fig|287.6637.peg.3602, fig|287.6637.peg.4001, fig|287.6637.peg.3998, fig|287.6637.peg.467